One subsystem of Results_151006_Anaerobic_0.25_iMM904_NADcorrected_1127_FTHFLm (tlawrence3/Tasmanian-Devil), a genome-scale metabolic model of Saccharomyces cerevisiae S288C: 3 reactions and 2 genes.
The model file names no subsystems; reactions are grouped by the subsystem or pathway that their identifiers have in BiGG, VMH, KEGG or MetaCyc, so a group may be only a fragment of its pathway.

reaction | equation | compartment | EC | gene rule | PMID
N acetyl g glutamyl phosphate reductase  irreversible  mitochondrial | N Acetyl L glutamyl 5 phosphate + H + Nicotinamide adenine dinucleotide phosphate reduced => N Acetyl L glutamate 5 semialdehyde + Nicotinamide adenine dinucleotide phosphate + Phosphate | mitochondrion | 1.2.1.38 | ARG56 | -
Arginase | L_Arginine + H2O => Ornithine + Urea | cytosol | 3.5.3.1 | CAR1 | -
HCO3 equilibration reaction | CO2 + H2O <=> H + Bicarbonate | mitochondrion | 4.2.1.1 | - | -

Genes: ARG56, CAR1

Subsystem: Urea cycle/amino group metabolism